Published model iCA1273: Aromatic Acid Breakdown
Organism: an organism that the file does not name
15 reactions and 16 genes.
The model file names no subsystems; reactions are grouped by the subsystem or pathway that their identifiers have in BiGG, VMH, KEGG or MetaCyc, so a group may be only a fragment of its pathway.

1. OPET decarboxylase
   5 oxo pent 3 ene 1 2 5 tricarboxylic acid -> CO2 + 2 hydroxy hepta 2 4 diene 1 7 dioic acid  (cytosol)
   Genes: ECW_m4713

2. Phenylacetic acid transport via outer membrane porin
   Phenylacetic acid [extra_organism] <-> Phenylacetic acid [periplasm]
   Genes: ECW_m0355 or ECW_m1039 or ECW_m1509 or ECW_m2416

3. Phenylacetyl CoA thioesterase
   2 Hydroxyphenylacetyl CoA + H2O -> 2 hydroxyphenylacetate + Coenzyme A  (cytosol)
   Genes: ECW_m1530

4. Phenylacetyl CoA oxygenase/reductase
   H2 + O2 + Phenylacetyl CoA -> 2 3 Dihydroxy 2 3 dihydrophenylacetyl CoA  (cytosol)
   Genes: (ECW_m1522 and ECW_m1523 and ECW_m1524 and ECW_m1525 and ECW_m1526) or (ECW_m1522 and ECW_m1523 and ECW_m1524 and ECW_m1525)

5. Phenylacetyl CoA thioesterase, EC 3.1.2, 3.1.2.20, 3.1.2.23
   3 Hydroxyphenylacetyl CoA + H2O -> 3 Hydroxyphenylacetic acid + Coenzyme A  (cytosol)
   Genes: ECW_m1530

6. HPA monooxygenase, EC 1.14.13.3, 1.14.14.9
   3 Hydroxyphenylacetic acid + H+ + Nicotinamide adenine dinucleotide reduced + O2 -> 3 4 Dihydroxyphenylacetic acid + H2O + Nicotinamide adenine dinucleotide  (cytosol)
   Genes: ECW_m4704 and ECW_m4705

7. Phenylacetyl CoA thioesterase
   3 4 Dihydroxyphenylacetyl CoA + H2O -> 3 4 Dihydroxyphenylacetaldehyde + Coenzyme A  (cytosol)
   Genes: ECW_m1530

8. aldehyde dehydrogenase 3 4 dihydroxyphenylacetaldehyde NAD, EC 1.2.1.29, 1.2.1.3, 1.2.1.5
   3 4 Dihydroxyphenylacetaldehyde + H2O + Nicotinamide adenine dinucleotide -> 3 4 Dihydroxyphenylacetic acid + 2 H+ + Nicotinamide adenine dinucleotide reduced  (cytosol)
   Genes: ECW_m1519

9. Phenylacetyl CoA thioesterase, EC 3.1.2, 3.1.2.20
   H2O + 4 Hydroxyphenylacetyl CoA -> 4 Hydroxyphenylacetic acid + Coenzyme A  (cytosol)
   Genes: ECW_m1530

10. Phenylacetyl CoA thioesterase
   3 5 Dihydroxyphenylacetyl CoA + H2O -> 3 5 Dihydroxyphenylacetic acid + Coenzyme A  (cytosol)
   Genes: ECW_m1530

11. Phenylacetyl CoA thioesterase, EC 3.1.2, 3.1.2.-, 3.1.2.20
   H2O + Phenylacetyl CoA -> Coenzyme A + Phenylacetic acid  (cytosol)
   Genes: ECW_m1530

12. 3 Nitrotyramine oxygen oxidoreductase deaminating flavin containing periplasm
   3 Nitrotyramine + H2O + O2 -> 4 Hydroxy 3 Nitro Phenylacetaldehyde + Hydrogen peroxide + Ammonium  (periplasm)
   Genes: ECW_m1520

13. aldehyde dehydrogenase 4 hydroxy 3 nitrophenylacetaldehyde NAD
   4 Hydroxy 3 Nitro Phenylacetaldehyde + H2O + Nicotinamide adenine dinucleotide -> 4 Hydroxy 3 Nitro Phenylacetic acid + 2 H+ + Nicotinamide adenine dinucleotide reduced  (cytosol)
   Genes: ECW_m1519

14. 4 hydroxy 3 nitrophenylacetate amidase
   4 Hydroxy 3 Nitro Phenylacetic acid + H2O -> 4 Hydroxyphenylacetic acid + Ammonium  (cytosol)
   Genes: ECW_m4700

15. aldehyde dehydrogenase 4 hydroxyphenylacetaldehyde NAD, EC 1.2.1.53
   4 Hydroxyphenylacetaldehyde + H2O + Nicotinamide adenine dinucleotide -> 4 Hydroxyphenylacetic acid + 2 H+ + Nicotinamide adenine dinucleotide reduced  (cytosol)
   Genes: ECW_m1519

Genes: ECW_m4704, ECW_m4705, ECW_m4713, ECW_m0355, ECW_m1039, ECW_m1509, ECW_m2416, ECW_m1530, ECW_m1522, ECW_m1523, ECW_m1524, ECW_m1525, ECW_m1526, ECW_m1520, ECW_m1519, ECW_m4700